Metabolic pathways - Campylobacter bilis (part 3 of 3)
KEGG pathway cbii01100
Organism: Campylobacter bilis (Prokaryotes > Bacteria > Campylobacterota > Campylobacter)
Projected from a reference pathway through KEGG orthologs, so not all of it need apply to this organism.
Only part of this genome's gene assignments is listed here.

Further reactions
- Aminoimidazole ribotide <=> 4-Amino-2-methyl-5-(phosphooxymethyl)pyrimidine. Aminoimidazole ribotide + S-Adenosyl-L-methionine <=> 4-Amino-2-methyl-5-(phosphooxymethyl)pyrimidine + 5'-Deoxyadenosine + L-Methionine + Formate + CO (R03472, EC 4.1.99.17). Catalysed by phosphomethylpyrimidine synthase: thiC (ACEN41_01765).
- 4-Hydroxybenzoate + all-trans-Polyprenyl diphosphate <=> 4-Hydroxy-3-polyprenylbenzoate. all-trans-Polyprenyl diphosphate + 4-Hydroxybenzoate <=> 4-Hydroxy-3-polyprenylbenzoate + Diphosphate (R05000, EC 2.5.1.39). Catalysed by 4-hydroxybenzoate polyprenyltransferase: mqnP (ACEN41_00550).
- 4-Hydroxy-3-polyprenylbenzoate <=> 2-Polyprenylphenol. 2-Polyprenylphenol + CO2 <=> 4-Hydroxy-3-polyprenylbenzoate (R04985, EC 4.1.1.98). Catalysed by flavin prenyltransferase: ACEN41_03270.
- Deamino-NAD+ <=> NAD+. ATP + Deamino-NAD+ + Ammonia <=> AMP + Diphosphate + NAD+ (R00189, EC 6.3.1.5). Catalysed by NAD+ synthase: ACEN41_03465.
- (Z)-But-2-ene-1,2,3-tricarboxylate <=> (2S,3R)-3-Hydroxybutane-1,2,3-tricarboxylate. (2S,3R)-3-Hydroxybutane-1,2,3-tricarboxylate <=> (Z)-But-2-ene-1,2,3-tricarboxylate + H2O (R04425, EC 4.2.1.99). Catalysed by aconitate hydratase 2 / 2-methylisocitrate dehydratase: ACEN41_03550.
- L-Leucine <=> 4-Methyl-2-oxopentanoate. L-Leucine + 2-Oxoglutarate <=> 4-Methyl-2-oxopentanoate + L-Glutamate (R01090, EC 2.6.1.42). Catalysed by branched-chain amino acid aminotransferase: ilvE.
- D-Mannose 6-phosphate <=> D-Mannose 1-phosphate (R01818, EC 5.4.2.8). Catalysed by phosphomannomutase / phosphoglucomutase: ACEN41_06035.
- Oxaloacetate <=> L-Aspartate. L-Aspartate + 2-Oxoglutarate <=> Oxaloacetate + L-Glutamate (R00355, EC 2.6.1.1). Catalysed by aspartate aminotransferase: ACEN41_03245.
- N-Acetyl-L-glutamate <=> N-Acetyl-L-glutamate 5-phosphate. ATP + N-Acetyl-L-glutamate <=> ADP + N-Acetyl-L-glutamate 5-phosphate (R02649, EC 2.7.2.8). Catalysed by acetylglutamate kinase: argB (ACEN41_00710).
- N-Acetyl-L-glutamate 5-phosphate <=> N-Acetyl-L-glutamate 5-semialdehyde. N-Acetyl-L-glutamate 5-semialdehyde + Orthophosphate + NADP+ <=> N-Acetyl-L-glutamate 5-phosphate + NADPH + H+ (R03443, EC 1.2.1.38). Catalysed by N-acetyl-gamma-glutamyl-phosphate reductase: argC (ACEN41_00700).
- Anthraniloyl-CoA <=> 2-Methylquinolin-4-ol. Anthraniloyl-CoA + 2 Malonyl-CoA <=> 2-Methylquinolin-4-ol + 3 CO2 + 3 CoA (R12049, EC 2.3.1.-). Catalysed by acyl carrier protein: acpP (ACEN41_01720).
- Indoleglycerol phosphate <=> Indole. Indoleglycerol phosphate <=> Indole + D-Glyceraldehyde 3-phosphate (R02340, EC 4.2.1.20). Catalysed by tryptophan synthase alpha chain: trpA; tryptophan synthase beta chain: trpB.
- Pantetheine 4'-phosphate <=> Dephospho-CoA. ATP + Pantetheine 4'-phosphate <=> Diphosphate + Dephospho-CoA (R03035, EC 2.7.7.3). Catalysed by pantetheine-phosphate adenylyltransferase: coaD (ACEN41_03265).
- 2-Dehydro-3-deoxy-D-arabino-heptonate 7-phosphate <=> 3-Dehydroquinate. 2-Dehydro-3-deoxy-D-arabino-heptonate 7-phosphate <=> 3-Dehydroquinate + Orthophosphate (R03083, EC 4.2.3.4). Catalysed by 3-dehydroquinate synthase: aroB (ACEN41_04325).
- 3-Dehydroquinate <=> 3-Dehydroshikimate. 3-Dehydroquinate <=> 3-Dehydroshikimate + H2O (R03084, EC 4.2.1.10). Catalysed by 3-dehydroquinate dehydratase II: aroQ (ACEN41_00140).
- Shikimate 3-phosphate <=> 5-O-(1-Carboxyvinyl)-3-phosphoshikimate. Phosphoenolpyruvate + Shikimate 3-phosphate <=> Orthophosphate + 5-O-(1-Carboxyvinyl)-3-phosphoshikimate (R03460, EC 2.5.1.19). Catalysed by 3-phosphoshikimate 1-carboxyvinyltransferase: aroA (ACEN41_03775).
- 5-O-(1-Carboxyvinyl)-3-phosphoshikimate <=> Chorismate. 5-O-(1-Carboxyvinyl)-3-phosphoshikimate <=> Chorismate + Orthophosphate (R01714, EC 4.2.3.5). Catalysed by chorismate synthase: aroC (ACEN41_07090).
- 5,10-Methylenetetrahydrofolate <=> 5-Methyltetrahydrofolate. 5-Methyltetrahydrofolate + NAD+ <=> 5,10-Methylenetetrahydrofolate + NADH + H+ (R07168, EC 1.5.1.54). Catalysed by methylenetetrahydrofolate reductase (NADH): metF (ACEN41_05215).
- IMP <=> Inosine. IMP + H2O <=> Inosine + Orthophosphate (R01126, EC 3.1.3.5). Catalysed by 5'/3'-nucleotidase: surE (ACEN41_01020).
- AMP <=> Adenosine. AMP + H2O <=> Adenosine + Orthophosphate (R00183, EC 3.1.3.5). Catalysed by 5'/3'-nucleotidase: surE.
- UDP-N-acetyl-alpha-D-glucosamine <=> UDP-2-acetamido-2,6-dideoxy-beta-L-arabino-hexos-4-ulose. UDP-N-acetyl-alpha-D-glucosamine <=> UDP-2-acetamido-2,6-dideoxy-beta-L-arabino-hexos-4-ulose + H2O (R09697, EC 4.2.1.115). Catalysed by UDP-N-acetylglucosamine 4,6-dehydratase: pseB (ACEN41_05645).
- Carbamoyl phosphate <=> N-Carbamoyl-L-aspartate. Carbamoyl phosphate + L-Aspartate <=> Orthophosphate + N-Carbamoyl-L-aspartate (R01397, EC 2.1.3.2). Catalysed by aspartate carbamoyltransferase catalytic subunit: ACEN41_04740.
- N-Carbamoyl-L-aspartate <=> (S)-Dihydroorotate. (S)-Dihydroorotate + H2O <=> N-Carbamoyl-L-aspartate (R01993, EC 3.5.2.3). Catalysed by dihydroorotase: pyrC (ACEN41_00850), ACEN41_05185.
- (S)-Dihydroorotate <=> Orotate. (S)-Dihydroorotate + Quinone <=> Orotate + Hydroquinone (R01868, EC 1.3.5.2). Catalysed by dihydroorotate dehydrogenase: ACEN41_03435.
- Orotate + 5-Phospho-alpha-D-ribose 1-diphosphate <=> Orotidine 5'-phosphate. Orotidine 5'-phosphate + Diphosphate <=> Orotate + 5-Phospho-alpha-D-ribose 1-diphosphate (R01870, EC 2.4.2.10). Catalysed by orotate phosphoribosyltransferase: pyrE (ACEN41_00745).
- 8-Amino-7-oxononanoate <=> 7,8-Diaminononanoate. S-Adenosyl-L-methionine + 8-Amino-7-oxononanoate <=> S-Adenosyl-4-methylthio-2-oxobutanoate + 7,8-Diaminononanoate (R03231, EC 2.6.1.62). Catalysed by adenosylmethionine---8-amino-7-oxononanoate aminotransferase: ACEN41_01070.
- Dethiobiotin <=> Biotin. Dethiobiotin + Sulfur donor + 2 S-Adenosyl-L-methionine + 2 e- + 2 H+ <=> Biotin + 2 L-Methionine + 2 5'-Deoxyadenosine (R01078, EC 2.8.1.6). Catalysed by biotin synthase: ACEN41_07295.
- L-Threonine <=> 2-Oxobutanoate. L-Threonine <=> 2-Oxobutanoate + Ammonia (R00996, EC 4.3.1.19). Catalysed by threonine dehydratase: ilvA (ACEN41_03525).
- 2,4-Bis(acetamido)-2,4,6-trideoxy-beta-L-altropyranose <=> Pseudaminic acid. 2,4-Bis(acetamido)-2,4,6-trideoxy-beta-L-altropyranose + Phosphoenolpyruvate + H2O <=> Pseudaminic acid + Orthophosphate (R09841, EC 2.5.1.97). Catalysed by pseudaminic acid synthase: pseI (ACEN41_05730).
- (2R)-3-Sulfolactate <=> 3-Sulfopyruvate. (2R)-3-Sulfolactate + NAD+ <=> 3-Sulfopyruvate + NADH + H+ (R07136, EC 1.1.1.37). Catalysed by malate dehydrogenase: ACEN41_02160.
- L-Tyrosine <=> 3-(4-Hydroxyphenyl)pyruvate. L-Tyrosine + 2-Oxoglutarate <=> 3-(4-Hydroxyphenyl)pyruvate + L-Glutamate (R00734, EC 2.6.1.1, 2.6.1.9). Catalysed by aspartate aminotransferase: ACEN41_03245; histidinol-phosphate aminotransferase: hisC.
- GTP <=> (8S)-3',8-Cyclo-7,8-dihydroguanosine 5'-triphosphate. GTP + S-Adenosyl-L-methionine + Reduced acceptor <=> (8S)-3',8-Cyclo-7,8-dihydroguanosine 5'-triphosphate + 5'-Deoxyadenosine + L-Methionine + Acceptor (R09394, EC 4.1.99.22). Catalysed by GTP 3',8-cyclase: moaA (ACEN41_00535).
- (8S)-3',8-Cyclo-7,8-dihydroguanosine 5'-triphosphate <=> Precursor Z. (8S)-3',8-Cyclo-7,8-dihydroguanosine 5'-triphosphate + H2O <=> Precursor Z + Diphosphate (R11372, EC 4.6.1.17). Catalysed by cyclic pyranopterin monophosphate synthase: moaC (ACEN41_00815).
- L-Serine <=> Pyruvate. L-Serine <=> Pyruvate + Ammonia (R00220, EC 4.3.1.17, 4.3.1.19). Catalysed by L-serine dehydratase: ACEN41_07040; threonine dehydratase: ilvA.
- L-Arginine <=> Agmatine. L-Arginine <=> Agmatine + CO2 (R00566, EC 4.1.1.19). Catalysed by arginine decarboxylase: speA (ACEN41_03250).
- (S)-1-Pyrroline-5-carboxylate <=> L-Proline. L-Proline + NADP+ <=> (S)-1-Pyrroline-5-carboxylate + NADPH + H+ (R01251, EC 1.5.1.2). Catalysed by pyrroline-5-carboxylate reductase: ACEN41_04640.
- UDP-alpha-D-galactose <=> UDP-glucose. UDP-glucose <=> UDP-alpha-D-galactose (R00291, EC 5.1.3.2). Catalysed by UDP-glucose 4-epimerase: galE (ACEN41_04895).
- (S)-1-Pyrroline-5-carboxylate <=> L-Proline. L-Proline + NAD+ <=> (S)-1-Pyrroline-5-carboxylate + NADH + H+ (R01248, EC 1.5.1.2). Catalysed by pyrroline-5-carboxylate reductase: ACEN41_04640.
- GMP <=> Guanosine. GMP + H2O <=> Guanosine + Orthophosphate (R01227, EC 3.1.3.5). Catalysed by 5'/3'-nucleotidase: surE.
- Sedoheptulose 7-phosphate <=> D-glycero-alpha-D-manno-Heptose 7-phosphate (R09769, EC 5.3.1.28). Catalysed by D-sedoheptulose 7-phosphate isomerase: gmhA.
- Chorismate <=> Prephenate (R01715, EC 5.4.99.5). Catalysed by chorismate mutase / prephenate dehydratase: pheA (ACEN41_01105).
- Prephenate <=> Phenylpyruvate. Prephenate <=> Phenylpyruvate + H2O + CO2 (R01373, EC 4.2.1.51). Catalysed by chorismate mutase / prephenate dehydratase: pheA.
- Phenylpyruvate <=> L-Phenylalanine. L-Phenylalanine + 2-Oxoglutarate <=> Phenylpyruvate + L-Glutamate (R00694, EC 2.6.1.1, 2.6.1.9). Catalysed by aspartate aminotransferase: ACEN41_03245; histidinol-phosphate aminotransferase: hisC.
- L-Arogenate <=> L-Phenylalanine. L-Arogenate <=> L-Phenylalanine + H2O + CO2 (R00691, EC 4.2.1.51). Catalysed by chorismate mutase / prephenate dehydratase: pheA.
- D-Glucose 1-phosphate <=> D-Glucose 6-phosphate (R08639, EC 5.4.2.2). Catalysed by phosphomannomutase / phosphoglucomutase: ACEN41_06035.
- Ubiquinone + NADH + H+ => Ubiquinol + NAD+. Ubiquinone + NADH + H+ + 4 H+ <=> Ubiquinol + NAD+ + 4 H+ (R11945, EC 7.1.1.2). Catalysed by NADH-quinone oxidoreductase subunit A: ACEN41_06810; NADH-quinone oxidoreductase subunit D: nuoD (ACEN41_06795); NADH-quinone oxidoreductase subunit H: nuoH (ACEN41_06775); NADH-quinone oxidoreductase subunit I: nuoI (ACEN41_06770); NADH-quinone oxidoreductase subunit K: nuoK (ACEN41_06760); NADH-quinone oxidoreductase subunit L: nuoL (ACEN41_06755); NADH-quinone oxidoreductase subunit M: ACEN41_06750; NADH-quinone oxidoreductase subunit N: ACEN41_06745.
- D-Ribose 5-phosphate <=> 5-Phospho-alpha-D-ribose 1-diphosphate. ATP + D-Ribose 5-phosphate <=> AMP + 5-Phospho-alpha-D-ribose 1-diphosphate (R01049, EC 2.7.6.1). Catalysed by ribose-phosphate pyrophosphokinase: ACEN41_03910.
- Malonyl-[acyl-carrier protein] + Hexadecanoyl-[acp] <=> 3-Oxostearoyl-[acp]. Hexadecanoyl-[acp] + Malonyl-[acyl-carrier protein] <=> 3-Oxostearoyl-[acp] + Acyl-carrier protein + CO2 (R07762, EC 2.3.1.179). Catalysed by 3-oxoacyl-[acyl-carrier-protein] synthase II: ACEN41_01725.
- 3-Oxostearoyl-[acp] <=> (3R)-3-Hydroxyoctadecanoyl-[acyl-carrier protein]. 3-Oxostearoyl-[acp] + NADPH + H+ <=> (3R)-3-Hydroxyoctadecanoyl-[acyl-carrier protein] + NADP+ (R07763, EC 1.1.1.100). Catalysed by 3-oxoacyl-[acyl-carrier protein] reductase: fabG.
- (3R)-3-Hydroxyoctadecanoyl-[acyl-carrier protein] <=> (2E)-Octadecenoyl-[acp]. (3R)-3-Hydroxyoctadecanoyl-[acyl-carrier protein] <=> (2E)-Octadecenoyl-[acp] + H2O (R07764, EC 2.3.1.-, 4.2.1.-). Catalysed by 3-hydroxyacyl-[acyl-carrier-protein] dehydratase: fabZ.
- (2E)-Octadecenoyl-[acp] <=> Octadecanoyl-[acyl-carrier protein]. (2E)-Octadecenoyl-[acp] + NADH + H+ <=> Octadecanoyl-[acyl-carrier protein] + NAD+ (R07765, EC 1.3.1.9). Catalysed by enoyl-[acyl-carrier protein] reductase I: fabI.
- CoA <=> Acyl-carrier protein. CoA + Apo-[acyl-carrier protein] <=> Adenosine 3',5'-bisphosphate + Acyl-carrier protein (R01625, EC 2.7.8.7). Catalysed by holo-[acyl-carrier protein] synthase: acpS (ACEN41_06045).
- Propanoyl-CoA <=> Propanoyl phosphate. Propanoyl-CoA + Orthophosphate <=> Propanoyl phosphate + CoA (R00921, EC 2.3.1.8). Catalysed by phosphate acetyltransferase: pta.
- Fumarate <=> L-Aspartate. L-Aspartate <=> Fumarate + Ammonia (R00490, EC 4.3.1.1). Catalysed by aspartate ammonia-lyase: aspA (ACEN41_00195).
- L-Glutamate <=> L-Glutamine. L-Glutamine + H2O <=> L-Glutamate + Ammonia (R00256, EC 6.3.5.5). Catalysed by carbamoyl-phosphate synthase large subunit: carB; carbamoyl-phosphate synthase small subunit: carA.
- L-Glutamate <=> D-Glutamate (R00260, EC 5.1.1.3). Catalysed by glutamate racemase: murI (ACEN41_07180).
- 2-Oxoglutarate <=> L-Glutamate. 2 L-Glutamate + NADP+ <=> L-Glutamine + 2-Oxoglutarate + NADPH + H+ (R00114, EC 1.4.1.13). Catalysed by glutamate synthase (NADPH) large chain: gltB.
- L-Glutamate <=> (S)-1-Pyrroline-5-carboxylate. (S)-1-Pyrroline-5-carboxylate + NAD+ + 2 H2O <=> L-Glutamate + NADH + H+ (R00707, EC 1.2.1.88). Catalysed by RHH-type transcriptional regulator, proline utilization regulon repressor / proline dehydrogenase / delta 1-pyrroline-5-carboxylate dehydrogenase: ACEN41_06585.
- (4R)-4-Hydroxy-2-oxoglutarate <=> L-erythro-4-Hydroxyglutamate. L-erythro-4-Hydroxyglutamate + 2-Oxoglutarate <=> (4R)-4-Hydroxy-2-oxoglutarate + L-Glutamate (R05052, EC 2.6.1.1). Catalysed by aspartate aminotransferase: ACEN41_03245.
- L-erythro-4-Hydroxyglutamate <=> L-1-Pyrroline-3-hydroxy-5-carboxylate. L-1-Pyrroline-3-hydroxy-5-carboxylate + NAD+ + 2 H2O <=> L-erythro-4-Hydroxyglutamate + NADH + H+ (R04444, EC 1.2.1.88). Catalysed by RHH-type transcriptional regulator, proline utilization regulon repressor / proline dehydrogenase / delta 1-pyrroline-5-carboxylate dehydrogenase: ACEN41_06585.
- L-erythro-4-Hydroxyglutamate <=> L-1-Pyrroline-3-hydroxy-5-carboxylate. L-1-Pyrroline-3-hydroxy-5-carboxylate + NADP+ + 2 H2O <=> L-erythro-4-Hydroxyglutamate + NADPH + H+ (R04445, EC 1.2.1.88). Catalysed by RHH-type transcriptional regulator, proline utilization regulon repressor / proline dehydrogenase / delta 1-pyrroline-5-carboxylate dehydrogenase: ACEN41_06585.
- L-erythro-4-Hydroxyglutamate <=> L-4-Hydroxyglutamate semialdehyde. L-erythro-4-Hydroxyglutamate + NADH + H+ <=> L-4-Hydroxyglutamate semialdehyde + NAD+ + H2O (R05051, EC 1.2.1.88). Catalysed by RHH-type transcriptional regulator, proline utilization regulon repressor / proline dehydrogenase / delta 1-pyrroline-5-carboxylate dehydrogenase: ACEN41_06585.
- L-Cysteate <=> 3-Sulfopyruvate. L-Cysteate + 2-Oxoglutarate <=> 3-Sulfopyruvate + L-Glutamate (R02433, EC 2.6.1.1). Catalysed by aspartate aminotransferase: ACEN41_03245.
- D-Alanine <=> D-Alanyl-D-alanine. ATP + 2 D-Alanine <=> ADP + Orthophosphate + D-Alanyl-D-alanine (R01150, EC 6.3.2.4). Catalysed by D-alanine-D-alanine ligase: ACEN41_03405.
- 3-Sulfinylpyruvate <=> 3-Sulfino-L-alanine. 3-Sulfino-L-alanine + 2-Oxoglutarate <=> 3-Sulfinylpyruvate + L-Glutamate (R02619, EC 2.6.1.1). Catalysed by aspartate aminotransferase: ACEN41_03245.
- Mercaptopyruvate <=> L-Cysteine. L-Cysteine + 2-Oxoglutarate <=> Mercaptopyruvate + Glutamate (R00896, EC 2.6.1.1). Catalysed by aspartate aminotransferase: ACEN41_03245.
- Phosphoenolpyruvate <=> Pyruvate. Nucleoside triphosphate + Pyruvate <=> NDP + Phosphoenolpyruvate (R02320, EC 2.7.1.40). Catalysed by pyruvate kinase: pyk.
- Itaconate <=> Itaconyl-CoA. ATP + Itaconate + CoA <=> ADP + Orthophosphate + Itaconyl-CoA (R02404, EC 6.2.1.5). Catalysed by succinyl-CoA synthetase alpha subunit: sucD; succinyl-CoA synthetase beta subunit: sucC.
- GDP <=> GTP. GTP + Pyruvate <=> GDP + Phosphoenolpyruvate (R00430, EC 2.7.1.40). Catalysed by pyruvate kinase: pyk.
- Xanthosine 5'-phosphate <=> Xanthosine. Xanthosine 5'-phosphate + H2O <=> Xanthosine + Orthophosphate (R02719, EC 3.1.3.5). Catalysed by 5'/3'-nucleotidase: surE.
- Deoxyguanosine <=> dGMP. dGMP + H2O <=> Deoxyguanosine + Orthophosphate (R01968, EC 3.1.3.5). Catalysed by 5'/3'-nucleotidase: surE.
- Tetrahydrofolate <=> 10-Formyltetrahydrofolate. 10-Formyltetrahydrofolate + H2O <=> Formate + Tetrahydrofolate (R00944, EC 3.5.1.10). Catalysed by formyltetrahydrofolate deformylase: purU (ACEN41_03370).
- Tetrahydrofolate <=> 10-Formyltetrahydrofolate. L-Methionyl-tRNA + 10-Formyltetrahydrofolate <=> Tetrahydrofolate + N-Formylmethionyl-tRNA (R03940, EC 2.1.2.9). Catalysed by methionyl-tRNA formyltransferase: fmt (ACEN41_00235).
- AMP <=> Adenine. AMP + Diphosphate <=> Adenine + 5-Phospho-alpha-D-ribose 1-diphosphate (R00190, EC 2.4.2.7). Catalysed by adenine phosphoribosyltransferase: apt (ACEN41_03955).
- dATP <=> dADP. dATP + Pyruvate <=> dADP + Phosphoenolpyruvate (R01138, EC 2.7.1.40). Catalysed by pyruvate kinase: pyk.
- dAMP <=> Deoxyadenosine. dAMP + H2O <=> Deoxyadenosine + Orthophosphate (R02088, EC 3.1.3.5). Catalysed by 5'/3'-nucleotidase: surE.
- 1-(5'-Phosphoribosyl)-5-amino-4-imidazolecarboxamide <=> 5-Amino-4-imidazolecarboxyamide. 1-(5'-Phosphoribosyl)-5-amino-4-imidazolecarboxamide + Diphosphate <=> 5-Amino-4-imidazolecarboxyamide + 5-Phospho-alpha-D-ribose 1-diphosphate (R04378, EC 2.4.2.7). Catalysed by adenine phosphoribosyltransferase: apt.
- Dimethylallyl diphosphate <=> tRNA containing 6-isopentenyladenosine. Dimethylallyl diphosphate + tRNA adenine <=> Diphosphate + tRNA containing 6-isopentenyladenosine (R01122, EC 2.5.1.75). Catalysed by tRNA dimethylallyltransferase: miaA (ACEN41_00555).
- D-Fructose 1-phosphate <=> Glycerone phosphate. D-Fructose 1-phosphate <=> Glycerone phosphate + D-Glyceraldehyde (R02568, EC 4.1.2.13). Catalysed by fructose-bisphosphate aldolase, class II: fbaA.
- CMP <=> Cytidine. CMP + H2O <=> Cytidine + Orthophosphate (R00511, EC 3.1.3.5). Catalysed by 5'/3'-nucleotidase: surE.
- dCTP <=> dUTP. dCTP + H2O <=> dUTP + Ammonia (R02325, EC 3.5.4.13). Catalysed by dCTP deaminase: dcd (ACEN41_05640).
- dUDP <=> dUMP. ATP + dUMP <=> ADP + dUDP (R02098, EC 2.7.4.9). Catalysed by dTMP kinase: tmk.
- L-Serine <=> Dehydroalanine. L-Serine <=> Dehydroalanine + H2O (R00590, EC 4.3.1.17). Catalysed by L-serine dehydratase: ACEN41_07040.
- L-Serine <=> 5,10-Methylenetetrahydromethanopterin. L-Serine + 5,6,7,8-Tetrahydromethanopterin <=> 5,10-Methylenetetrahydromethanopterin + Glycine + H2O (R09099, EC 2.1.2.1). Catalysed by glycine hydroxymethyltransferase: ACEN41_01515.
- Uroporphyrinogen I <=> Coproporphyrinogen I. Uroporphyrinogen I <=> Coproporphyrinogen I + 4 CO2 (R04972, EC 4.1.1.37). Catalysed by uroporphyrinogen decarboxylase: hemE.
- Hydroxyproline <=> L-1-Pyrroline-3-hydroxy-5-carboxylate. Hydroxyproline + NAD+ <=> L-1-Pyrroline-3-hydroxy-5-carboxylate + NADH + H+ (R03291, EC 1.5.1.2). Catalysed by pyrroline-5-carboxylate reductase: ACEN41_04640.
- Hydroxyproline <=> L-1-Pyrroline-3-hydroxy-5-carboxylate. Hydroxyproline + NADP+ <=> L-1-Pyrroline-3-hydroxy-5-carboxylate + NADPH + H+ (R03293, EC 1.5.1.2). Catalysed by pyrroline-5-carboxylate reductase: ACEN41_04640.
- alpha-D-Ribose 1-phosphate <=> D-Ribose 5-phosphate (R01057, EC 5.4.2.2). Catalysed by phosphomannomutase / phosphoglucomutase: ACEN41_06035.
- UMP <=> Uridine. UMP + H2O <=> Uridine + Orthophosphate (R00963, EC 3.1.3.5). Catalysed by 5'/3'-nucleotidase: surE.
- Links Ubiquinol and Ubiquinone. 2 Ubiquinol + Oxygen + 4 H+ <=> 2 Ubiquinone + 2 H2O + 4 H+ (R11325, EC 7.1.1.7). Catalysed by cytochrome bd ubiquinol oxidase subunit I: ACEN41_00180; cytochrome bd ubiquinol oxidase subunit II: ACEN41_00185.
- UDP-N-acetylmuramoyl-L-alanyl-D-glutamyl-6-carboxy-L-lysyl-D-alanyl-D-alanine <=> Undecaprenyl-diphospho-N-acetylmuramoyl-L-alanyl-D-glutamyl-meso-2,6-diaminopimeloyl-D-alanyl-D-alanine. UDP-N-acetylmuramoyl-L-alanyl-D-glutamyl-6-carboxy-L-lysyl-D-alanyl-D-alanine + di-trans,poly-cis-Undecaprenyl phosphate <=> UMP + Undecaprenyl-diphospho-N-acetylmuramoyl-L-alanyl-D-glutamyl-meso-2,6-diaminopimeloyl-D-alanyl-D-alanine (R05630, EC 2.7.8.13). Catalysed by phospho-N-acetylmuramoyl-pentapeptide-transferase: mraY (ACEN41_01700).
- Undecaprenyl-diphospho-N-acetylmuramoyl-L-alanyl-D-glutamyl-meso-2,6-diaminopimeloyl-D-alanyl-D-alanine <=> Undecaprenyl-diphospho-N-acetylmuramoyl-(N-acetylglucosamine)-L-alanyl-D-glutamyl-meso-2,6-diaminopimeloyl-D-alanyl-D-alanine. Undecaprenyl-diphospho-N-acetylmuramoyl-L-alanyl-D-glutamyl-meso-2,6-diaminopimeloyl-D-alanyl-D-alanine + UDP-N-acetyl-alpha-D-glucosamine <=> Undecaprenyl-diphospho-N-acetylmuramoyl-(N-acetylglucosamine)-L-alanyl-D-glutamyl-meso-2,6-diaminopimeloyl-D-alanyl-D-alanine + UDP (R05032, EC 2.4.1.227). Catalysed by UDP-N-acetylglucosamine--N-acetylmuramyl-(pentapeptide) pyrophosphoryl-undecaprenol N-acetylglucosamine transferase: murG (ACEN41_04475).
- 3-Hydroxyanthranilate <=> Cinnavalininate. 2 3-Hydroxyanthranilate + 4 Oxygen <=> Cinnavalininate + 2 Superoxide + 2 Hydrogen peroxide + 2 H+ (R02670, EC 1.11.1.6). Catalysed by catalase: ACEN41_05960.
- Nicotinate D-ribonucleotide <=> Nicotinate. Nicotinate D-ribonucleotide + Diphosphate + ADP + Orthophosphate <=> Nicotinate + 5-Phospho-alpha-D-ribose 1-diphosphate + ATP + H2O + H+ (R01724, EC 6.3.4.21). Catalysed by nicotinate phosphoribosyltransferase: ACEN41_00730.
- Nicotinate D-ribonucleotide <=> Nicotinate D-ribonucleoside. Nicotinate D-ribonucleotide + H2O <=> Nicotinate D-ribonucleoside + Orthophosphate (R03346, EC 3.1.3.5). Catalysed by 5'/3'-nucleotidase: surE.
- NAD+ <=> NADP+. ATP + NAD+ <=> ADP + NADP+ (R00104, EC 2.7.1.23). Catalysed by NAD+ kinase: ACEN41_02770.
- dGDP <=> dGTP. dGTP + Pyruvate <=> dGDP + Phosphoenolpyruvate (R01858, EC 2.7.1.40). Catalysed by pyruvate kinase: pyk.
- dGDP <=> dGMP. ATP + dGMP <=> ADP + dGDP (R02090, EC 2.7.4.8). Catalysed by guanylate kinase: gmk.
- Formate <=> CO2. Formate + NAD+ <=> H+ + CO2 + NADH (R00519, EC 1.17.1.9). Catalysed by formate dehydrogenase major subunit: ACEN41_06625; formate dehydrogenase iron-sulfur subunit: fdh3B (ACEN41_06620); formate dehydrogenase subunit gamma: ACEN41_06615.
- Indole <=> L-Tryptophan. L-Serine + Indole <=> L-Tryptophan + H2O (R00674, EC 4.2.1.20). Catalysed by tryptophan synthase alpha chain: trpA; tryptophan synthase beta chain: trpB.
- Thymidine <=> dTMP. dTMP + H2O <=> Thymidine + Orthophosphate (R01569, EC 3.1.3.5). Catalysed by 5'/3'-nucleotidase: surE.
- Reduced FMN <=> Prenylated FMNH2. Dimethylallyl phosphate + Reduced FMN <=> Prenylated FMNH2 + Orthophosphate (R11225, EC 2.5.1.129). Catalysed by flavin prenyltransferase: ACEN41_03270.
- Trimethylamine <=> Trimethylamine N-oxide. Trimethylamine + 2 Ferricytochrome c + H2O <=> Trimethylamine N-oxide + 2 Ferrocytochrome c + 2 H+ (R02560, EC 1.7.2.3). Catalysed by trimethylamine-N-oxide reductase (cytochrome c): ACEN41_00865.
- Propanoate <=> Propanoyl phosphate. ATP + Propanoate <=> ADP + Propanoyl phosphate (R01353, EC 2.7.2.1). Catalysed by acetate kinase: ACEN41_02940.
- N-Carbamoylputrescine <=> Putrescine. N-Carbamoylputrescine + H2O <=> Putrescine + CO2 + Ammonia (R01152, EC 3.5.1.53). Catalysed by N-carbamoylputrescine amidase: ACEN41_04085.
- Agmatine <=> N1-[(S)-3-amino-3-carboxypropyl]agmatine. N1-[(S)-3-amino-3-carboxypropyl]agmatine + NADP+ + H2O <=> Agmatine + L-Aspartate 4-semialdehyde + NADPH + H+ (R13291, EC 1.5.1.55). Catalysed by carboxyaminopropylagmatine dehydrogenase: ACEN41_00580.
- N1-[(S)-3-amino-3-carboxypropyl]agmatine <=> N1-(3-Aminopropyl)agmatine. N1-[(S)-3-amino-3-carboxypropyl]agmatine <=> N1-(3-Aminopropyl)agmatine + CO2 (R13284, EC 4.1.1.127). Catalysed by carboxyaminopropylagmatine decarboxylase: nspC (ACEN41_06640).
- L-Glutamate 5-semialdehyde <=> L-Glutamate. L-Glutamate 5-semialdehyde + NAD+ + H2O <=> L-Glutamate + NADH + H+ (R00245, EC 1.2.1.88). Catalysed by RHH-type transcriptional regulator, proline utilization regulon repressor / proline dehydrogenase / delta 1-pyrroline-5-carboxylate dehydrogenase: ACEN41_06585.
- sn-Glycerol 3-phosphate <=> Glycerone phosphate. sn-Glycerol 3-phosphate + NAD+ <=> Glycerone phosphate + NADH + H+ (R00842, EC 1.1.1.94). Catalysed by glycerol-3-phosphate dehydrogenase (NAD(P)+): ACEN41_05190.
- sn-Glycerol 3-phosphate <=> Glycerone phosphate. sn-Glycerol 3-phosphate + NADP+ <=> Glycerone phosphate + NADPH + H+ (R00844, EC 1.1.1.94). Catalysed by glycerol-3-phosphate dehydrogenase (NAD(P)+): ACEN41_05190.
- sn-Glycerol 3-phosphate <=> 1-Acyl-sn-glycerol 3-phosphate. Acyl phosphate + sn-Glycerol 3-phosphate <=> 1-Acyl-sn-glycerol 3-phosphate + Orthophosphate (R12241, EC 2.3.1.275). Catalysed by acyl phosphate:glycerol-3-phosphate acyltransferase: plsY (ACEN41_01305).
- CDP-diacylglycerol <=> Phosphatidylglycerophosphate. CDP-diacylglycerol + sn-Glycerol 3-phosphate <=> CMP + Phosphatidylglycerophosphate (R01801, EC 2.7.8.5). Catalysed by CDP-diacylglycerol---glycerol-3-phosphate 3-phosphatidyltransferase: pgsA (ACEN41_04595).
- Phosphatidylglycerophosphate <=> Phosphatidylglycerol. Phosphatidylglycerophosphate + H2O <=> Phosphatidylglycerol + Orthophosphate (R02029, EC 3.1.3.27). Catalysed by phosphatidylglycerophosphatase A: ACEN41_06960.
- D-Glucose 6-phosphate <=> D-Fructose 6-phosphate (R00771, EC 5.3.1.9). Catalysed by glucose-6-phosphate isomerase: ACEN41_06695.
- L-Asparagine <=> L-Aspartate. L-Asparagine + H2O <=> L-Aspartate + Ammonia (R00485, EC 3.5.1.1). Catalysed by L-asparaginase: ACEN41_07670.
- ITP <=> IDP. ATP + IDP <=> ADP + ITP (R00722, EC 2.7.4.6). Catalysed by nucleoside-diphosphate kinase: ndk.
- Ethanol <=> Acetaldehyde. Ethanol + NADP+ <=> Acetaldehyde + NADPH + H+ (R00746, EC 1.1.1.2). Catalysed by alcohol dehydrogenase (NADP+): ACEN41_06730.
- Acyl-[acyl-carrier protein] <=> trans-2,3-Dehydroacyl-[acyl-carrier protein]. Acyl-[acyl-carrier protein] + NADP+ <=> trans-2,3-Dehydroacyl-[acyl-carrier protein] + NADPH + H+ (R01404, EC 1.3.1.10). Catalysed by enoyl-[acyl-carrier protein] reductase I: fabI.
- Deoxycytidine <=> dCMP. dCMP + H2O <=> Deoxycytidine + Orthophosphate (R01664, EC 3.1.3.5). Catalysed by 5'/3'-nucleotidase: surE.
- O-Acetyl-L-homoserine <=> L-Homoserine. Acetyl-CoA + L-Homoserine <=> CoA + O-Acetyl-L-homoserine (R01776, EC 2.3.1.31). Catalysed by homoserine O-succinyltransferase/O-acetyltransferase: metA.
- Nicotinamide-beta-riboside <=> Nicotinamide D-ribonucleotide. Nicotinamide D-ribonucleotide + H2O <=> Nicotinamide-beta-riboside + Orthophosphate (R02323, EC 3.1.3.5). Catalysed by 5'/3'-nucleotidase: surE.
- Deoxyuridine <=> dUMP. dUMP + H2O <=> Deoxyuridine + Orthophosphate (R02102, EC 3.1.3.5). Catalysed by 5'/3'-nucleotidase: surE.
- beta-D-Fructose 6-phosphate <=> alpha-D-Glucose 6-phosphate. alpha-D-Glucose 6-phosphate <=> beta-D-Fructose 6-phosphate (R02740, EC 5.3.1.9). Catalysed by glucose-6-phosphate isomerase: ACEN41_06695.
- 3-Oxoacyl-[acyl-carrier protein] <=> (3R)-3-Hydroxyacyl-[acyl-carrier protein]. (3R)-3-Hydroxyacyl-[acyl-carrier protein] + NADP+ <=> 3-Oxoacyl-[acyl-carrier protein] + NADPH + H+ (R02767, EC 1.1.1.100). Catalysed by 3-oxoacyl-[acyl-carrier protein] reductase: fabG.
- (3R)-3-Hydroxyacyl-[acyl-carrier protein] <=> trans-2,3-Dehydroacyl-[acyl-carrier protein]. (3R)-3-Hydroxyacyl-[acyl-carrier protein] <=> trans-2,3-Dehydroacyl-[acyl-carrier protein] + H2O (R10208, EC 4.2.1.59). Catalysed by 3-hydroxyacyl-[acyl-carrier-protein] dehydratase: fabZ.
- UDPMurNAc(oyl-L-Ala-D-gamma-Glu-L-Lys-D-Ala-D-Ala) <=> MurAc(oyl-L-Ala-D-gamma-Glu-L-Lys-D-Ala-D-Ala)-diphospho-undecaprenol. UDPMurNAc(oyl-L-Ala-D-gamma-Glu-L-Lys-D-Ala-D-Ala) + di-trans,poly-cis-Undecaprenyl phosphate <=> UMP + MurAc(oyl-L-Ala-D-gamma-Glu-L-Lys-D-Ala-D-Ala)-diphospho-undecaprenol (R05629, EC 2.7.8.13). Catalysed by phospho-N-acetylmuramoyl-pentapeptide-transferase: mraY.
- MurAc(oyl-L-Ala-D-gamma-Glu-L-Lys-D-Ala-D-Ala)-diphospho-undecaprenol <=> Undecaprenyl-diphospho-N-acetylmuramoyl-(N-acetylglucosamine)-L-alanyl-gamma-D-glutamyl-L-lysyl-D-alanyl-D-alanine. MurAc(oyl-L-Ala-D-gamma-Glu-L-Lys-D-Ala-D-Ala)-diphospho-undecaprenol + UDP-N-acetyl-alpha-D-glucosamine <=> Undecaprenyl-diphospho-N-acetylmuramoyl-(N-acetylglucosamine)-L-alanyl-gamma-D-glutamyl-L-lysyl-D-alanyl-D-alanine + UDP (R05662, EC 2.4.1.227). Catalysed by UDP-N-acetylglucosamine--N-acetylmuramyl-(pentapeptide) pyrophosphoryl-undecaprenol N-acetylglucosamine transferase: murG.
- 3'-AMP <=> Adenosine. 3'-AMP + H2O <=> Adenosine + Orthophosphate (R01562, EC 3.1.3.6). Catalysed by 5'/3'-nucleotidase: surE.
- 3'-UMP <=> Uridine. 3'-UMP + H2O <=> Uridine + Orthophosphate (R01877, EC 3.1.3.6). Catalysed by 5'/3'-nucleotidase: surE.
- Carbamate <=> Carbamoyl phosphate. ATP + Carbamate <=> ADP + Carbamoyl phosphate (R01395, EC 6.3.5.5). Catalysed by carbamoyl-phosphate synthase large subunit: carB; carbamoyl-phosphate synthase small subunit: carA.
- D-Allose 6-phosphate <=> D-Allulose 6-phosphate (R09030, EC 5.3.1.6). Catalysed by ribose 5-phosphate isomerase B: rpiB.
- Selenophosphoric acid <=> L-Selenocysteinyl-tRNA(Sec). L-Seryl-tRNA(Sec) + Selenophosphoric acid <=> L-Selenocysteinyl-tRNA(Sec) + Orthophosphate (R08219, EC 2.9.1.1). Catalysed by L-seryl-tRNA(Ser) seleniumtransferase: selA (ACEN41_05930).
- Glutaminyl-tRNA <=> L-Glutamyl-tRNA(Gln). Glutaminyl-tRNA + L-Glutamate + Orthophosphate + ADP <=> L-Glutamyl-tRNA(Gln) + L-Glutamine + ATP + H2O (R03905, EC 6.3.5.7). Catalysed by aspartyl-tRNA(Asn)/glutamyl-tRNA(Gln) amidotransferase subunit B: gatB (ACEN41_05195).
- 3'-CMP <=> Cytidine. 3'-CMP + H2O <=> Cytidine + Orthophosphate (R02370, EC 3.1.3.6). Catalysed by 5'/3'-nucleotidase: surE.
- Selenohomocysteine <=> L-Selenomethionine. Selenohomocysteine + 5-Methyltetrahydropteroyltri-L-glutamate <=> L-Selenomethionine + Tetrahydropteroyltri-L-glutamate (R09365, EC 2.1.1.14). Catalysed by 5-methyltetrahydropteroyltriglutamate--homocysteine methyltransferase: metE.
- L-Selenomethionine <=> Selenomethionyl-tRNA(Met). ATP + L-Selenomethionine + tRNA(Met) <=> AMP + Diphosphate + Selenomethionyl-tRNA(Met) (R04773, EC 6.1.1.10). Catalysed by methionyl-tRNA synthetase: metG (ACEN41_03565).
- Guanosine 3'-phosphate <=> Guanosine. Guanosine 3'-phosphate + H2O <=> Guanosine + Orthophosphate (R02148, EC 3.1.3.6). Catalysed by 5'/3'-nucleotidase: surE.
- (S)-2-Aminobutanoate <=> 2-Oxobutanoate. (S)-2-Aminobutanoate + 2-Oxoglutarate <=> 2-Oxobutanoate + L-Glutamate (R10991, EC 2.6.1.42). Catalysed by branched-chain amino acid aminotransferase: ilvE.
- H. pylori KDO2-lipid IVA <=> Stearoyl-KDO2-lipid IVA. Octadecanoyl-[acyl-carrier protein] + H. pylori KDO2-lipid IVA <=> Stearoyl-KDO2-lipid IVA + Acyl-carrier protein (R12193, EC 2.3.1.-). Catalysed by Kdo2-lipid IVA lauroyltransferase/acyltransferase: ACEN41_04910.
- Acyl-[acyl-carrier protein] <=> Acyl phosphate. Acyl-[acyl-carrier protein] + Orthophosphate <=> Acyl phosphate + Acyl-carrier protein (R12240, EC 2.3.1.274). Catalysed by phosphate acyltransferase: plsX (ACEN41_01180).
- Acyl-[acyl-carrier protein] + Malonyl-[acyl-carrier protein] <=> 3-Oxoacyl-[acyl-carrier protein] + CO2 + Acyl-carrier protein (R02768, EC 2.3.1.179). Catalysed by 3-oxoacyl-[acyl-carrier-protein] synthase II: ACEN41_01725.

Other genes on the map
- ccoN (ACEN41_06510): cytochrome-c oxidase, cbb3-type subunit I [K00404; EC 7.1.1.9]
- ccoO (ACEN41_06505): cytochrome-c oxidase, cbb3-type subunit II [K00405]
- ACEN41_06495: cytochrome c oxidase cbb3-type subunit III [K00406]
- petA (ACEN41_05160): ubiquinol-cytochrome c reductase iron-sulfur subunit [K00411; EC 7.1.1.8]
- ACEN41_05155: ubiquinol-cytochrome c reductase cytochrome b subunit [K00412]
- ACEN41_05225: F-type H+-transporting ATPase subunit a [K02108]
- ACEN41_04000: F-type H+-transporting ATPase subunit c [K02110]
- atpA (ACEN41_00270): F0F1 ATP synthase subunit alpha [K02111; EC 7.1.2.2, 7.2.2.1]
- atpD (ACEN41_00280): F0F1 ATP synthase subunit beta [K02112; EC 7.1.2.2, 7.2.2.1]
- atpC (ACEN41_00285): ATP synthase F1 subunit epsilon [K02114]
- atpG (ACEN41_00275): ATP synthase F1 subunit gamma [K02115]
- mrdA (ACEN41_02825): penicillin-binding protein 2 [K05515; EC 3.4.16.4]

Modules complete in this genome
- Valine/isoleucine biosynthesis, pyruvate => valine / 2-oxobutanoate => isoleucine (M00019)
- Serine biosynthesis, glycerate-3P => serine (M00020)
- Adenine ribonucleotide biosynthesis, IMP => ADP,ATP (M00049)
- Pyrimidine ribonucleotide biosynthesis, UMP => UDP/UTP,CDP/CTP (M00052)
- Cytochrome c oxidase, cbb3-type (M00156)
- Deoxyribonucleotide biosynthesis, ADP/GDP/CDP/UDP => dATP/dGTP/dCTP/dUTP (M00053)
- CMP-KDO biosynthesis, ribulose-5P => CMP-KDO (M00063)
- NADH:quinone oxidoreductase, prokaryotes (M00144)
- Citrate cycle, first carbon oxidation, oxaloacetate => 2-oxoglutarate (M00010)
- Glycolysis, core module involving three-carbon compounds (M00002)
- Gluconeogenesis, oxaloacetate => fructose-6P (M00003)
- PRPP biosynthesis, ribose-5P => PRPP (M00005)
- Pentose phosphate pathway, non-oxidative phase, fructose-6P => ribose-5P (M00007)
- Threonine biosynthesis, aspartate => homoserine => threonine (M00018)
- Cytochrome bc1 complex respiratory unit (M00151)
- Isoleucine biosynthesis, threonine => 2-oxobutanoate => isoleucine (M00570)
- Phosphate acetyltransferase-acetate kinase pathway, acetyl-CoA => acetate (M00579)
- Leucine biosynthesis, 2-oxoisovalerate => 2-oxoisocaproate (M00432)
- Fatty acid biosynthesis, initiation (M00082)
- Fatty acid biosynthesis, elongation (M00083)
- Pyruvate oxidation, pyruvate => acetyl-CoA (M00307)
- Phosphatidylethanolamine (PE) biosynthesis, PA => PS => PE (M00093)
- Proline degradation, proline => glutamate (M00970)
- UDP-GlcNAc biosynthesis, prokaryotes, Fru-6P => UDP-GlcNAc (M00909)
- UDP-MurNAc biosynthesis, Fru-6P => UDP-MurNAc (M00995)
- PreQ1 biosynthesis, GTP => 7-Aminomethyl-7-deazaguanine (M00988)
